Pseudomonas_aeruginosa_W70332_SEED_model (liaochen1988/Source_code_for_Pseudomonas_Metabolomics_Paper): Benzoate degradation
Organism: Pseudomonas aeruginosa
10 reactions and 14 genes.
The model file names no subsystems; reactions are grouped by the subsystem or pathway that their identifiers have in BiGG, VMH, KEGG or MetaCyc, so a group may be only a fragment of its pathway.

1. (S)-3-Hydroxybutanoyl-CoA:NADP+ oxidoreductase, EC 1.1.1.157
   NADP + (S)-3-Hydroxybutyryl-CoA ⇌ NADPH + H+ + Acetoacetyl-CoA  (cytosol_0)
   Genes: fig|287.6630.peg.3871 or fig|287.6630.peg.3871

2. benzoate 1,2-dioxygenase, EC 1.14.12.10
   NADH + O2 + H+ + Benzoate → NAD + cis-1,2-dihydroxybenzoate  (cytosol_0)
   Genes: fig|287.6630.peg.2825 or (fig|287.6630.peg.2824 or fig|287.6630.peg.2830)

3. 1R 6S 1 6 dihydroxycyclohexa 2 4 diene 1 carboxylate NAD oxidoreductase decarboxylating, EC 1.3.1.25
   NAD + cis-1,2-dihydroxybenzoate → NADH + CO2 + Catechol  (cytosol_0)
   Genes: fig|287.6630.peg.2827

4. Catechol:oxygen 1,2-oxidoreductase(decyclizing), EC 1.13.11.1
   O2 + Catechol → 2 H+ + cis,cis-Muconate  (cytosol_0)
   Genes: fig|287.6630.peg.2837 or fig|287.6630.peg.2837

5. Protocatechuate:oxygen 3,4-oxidoreductase (decyclizing), EC 1.13.11.3
   O2 + Protocatechuate → 2 H+ + 3-Carboxy-cis,cis-muconate  (cytosol_0)
   Genes: fig|287.6630.peg.163 or fig|287.6630.peg.162

6. 2-Carboxy-2,5-dihydro-5-oxofuran-2-acetate lyase (decyclizing), EC 5.5.1.2
   4-Carboxymuconolactone ⇌ H+ + 3-Carboxy-cis,cis-muconate  (cytosol_0)
   Genes: fig|287.6630.peg.246

7. rxn03871, EC 3.1.2.-
   H2O + 2-Oxocyclohexane-1-carbonyl-CoA ⇌ 2 H+ + Pimeloyl-CoA  (cytosol_0)
   Genes: fig|287.6630.peg.1393

8. 4-Carboxymuconolactone carboxy-lyase, EC 4.1.1.44
   H+ + 4-Carboxymuconolactone → CO2 + 3-oxoadipate-enol-lactone  (cytosol_0)
   Genes: fig|287.6630.peg.5090 or fig|287.6630.peg.248

9. 4-Carboxymethylbut-3-en-4-olide enol-lactonohydrolase, EC 3.1.1.24
   H2O + 3-oxoadipate-enol-lactone → H+ + 3-Oxoadipate  (cytosol_0)
   Genes: fig|287.6630.peg.247 or fig|287.6630.peg.522

10. rxn03898, EC 1.14.12.10
   NADPH + O2 + H+ + Benzoate → NADP + cis-1,2-dihydroxybenzoate  (cytosol_0)
   Genes: fig|287.6630.peg.2825 or (fig|287.6630.peg.2824 or fig|287.6630.peg.2830)